Oxidative Phosphorylation in an organism or community that the file does not name
Subsystem of target_model_Cluster23_nrps_t1pks_lantipeptide (kaist-sbml/gem), a genome-scale metabolic model of an organism or community that the file does not name. It holds 16 reactions and 76 genes.

1. ATP synthase (four protons for one ATP), EC 3.6.3.14
   ADP [cytoplasm] + Phosphate [cytoplasm] + 4 H+ [extracellular] ⇌ ATP [cytoplasm] + 3 H+ [cytoplasm] + H2O [cytoplasm]
   Genes: (SCO5366 and XNR_RS07275 and XNR_RS07270 and XNR_RS07265 and XNR_RS07260 and XNR_RS07255 and XNR_RS07250 and XNR_RS07245 and XNR_RS07240) or (XNR_RS07275 and XNR_RS07270 and XNR_RS07265 and XNR_RS07260 and XNR_RS07255 and XNR_RS07250 and XNR_RS07245 and XNR_RS07240)

2. NAD transhydrogenase, EC 1.6.1.1, 1.6.1.2, 1.6.1.3
   NAD+ + NADPH → NADP+ + NADH  (cytoplasm)
   Genes: SCO7622 and SCO7623

3. nitrite Reductase (NADH), EC 1.7.1.15, 1.7.1.4
   3 NADH + 5 H+ + Nitrite → 3 NAD+ + Ammonium + 2 H2O  (cytoplasm)
   Genes: SCO2487 and SCO2488

4. polyphosphate kinase
   ATP + Diphosphate ⇌ ADP + Inorganic triphosphate  (cytoplasm)
   Genes: XNR_RS16345

5. NAD(P) transhydrogenase, EC 1.6.1.1
   NADH [cytoplasm] + 2 H+ [extracellular] + NADP+ [cytoplasm] → NAD+ [cytoplasm] + 2 H+ [cytoplasm] + NADPH [cytoplasm]
   Genes: SCO7622 and SCO7623

6. thioredoxin reductase (NADPH), EC 1.6.4.5, 1.8.1.9
   H+ + NADPH + Oxidized thioredoxin → Reduced thioredoxin + NADP+  (cytoplasm)
   Genes: XNR_RS14860 or (XNR_RS28145 and XNR_RS14860) or XNR_RS14865 or XNR_RS14865

7. cytochrome bc1c complex (reductase, menaquinol: 2 protons)
   6 H+ [cytoplasm] + 2 Ferricytochrome c [cytoplasm] + Menaquinol 9 [cytoplasm] → Menaquinone 9 [cytoplasm] + 2 Ferrocytochrome c [cytoplasm] + 6 H+ [extracellular]
   Genes: (XNR_RS23430 and XNR_RS23425 and XNR_RS23435) or XNR_RS23435

8. cytochrome aa3 oxidase (2 protons)
   0.5 O2 + 2 Ferrocytochrome c → H2O + 2 Ferricytochrome c  (cytoplasm)
   Genes: (XNR_RS24420 and XNR_RS23395 and XNR_RS03040 and XNR_RS23400 and XNR_RS04175) or (XNR_RS24435 and XNR_RS23420 and XNR_RS03040 and XNR_RS23400 and XNR_RS04175)

9. glycerol-3-phosphate dehydrogenase (menaquinone-9)
   Menaquinone 9 + Glycerol 3-phosphate → Dihydroxyacetone phosphate + Menaquinol 9  (cytoplasm)
   Genes: XNR_RS18875 or XNR_RS25610 or XNR_RS28910 or XNR_RS18875 or XNR_RS25610 or XNR_RS28910

10. cytochrome oxidase bd (menaquinol-9: 2 protons)
   0.5 O2 [cytoplasm] + 2 H+ [cytoplasm] + Menaquinol 9 [cytoplasm] → Menaquinone 9 [cytoplasm] + 2 H+ [extracellular] + H2O [cytoplasm]
   Genes: XNR_RS14565 and XNR_RS14560

11. L-Lactate dehydrogenase (menaquinone)
   Menaquinone 9 + L-Lactate → Menaquinol 9 + Pyruvate  (cytoplasm)
   Genes: SCO0763 or (XNR_RS04120 and XNR_RS04115 and XNR_RS04110)

12. fumarate reductase (menaquione-9)
   Fumarate + Menaquinol 9 → Succinate + Menaquinone 9  (cytoplasm)
   Genes: XNR_RS28090 and XNR_RS19485 and XNR_RS28085 and XNR_RS28080

13. NADH dehydrogenase (menaquinone-9 & 0 protons)
   H+ + NADH + Menaquinone 9 → NAD+ + Menaquinol 9  (cytoplasm)
   Genes: XNR_RS09915 or XNR_RS13915 or XNR_RS09915 or XNR_RS13030 or XNR_RS13915 or SCO0158 or XNR_RS09915 or XNR_RS13915

14. NADH dehydrogenase (menaquinone-9 & 3 protons)
   Menaquinone 9 [cytoplasm] + NADH [cytoplasm] + 4 H+ [cytoplasm] → 3 H+ [extracellular] + NAD+ [cytoplasm] + Menaquinol 9 [cytoplasm]
   Genes: XNR_RS17980 or (XNR_RS17195 and XNR_RS17995 and XNR_RS17990 and XNR_RS17985 and XNR_RS18215) or (XNR_RS17195 and XNR_RS17995 and XNR_RS18000 and XNR_RS18005) or (XNR_RS18010 and XNR_RS18015 and XNR_RS18225 and XNR_RS18005) or (XNR_RS18020 and XNR_RS18015 and XNR_RS18225) or (XNR_RS18025 and XNR_RS18230) or (XNR_RS18030 and XNR_RS18235) or (XNR_RS18245 and XNR_RS03980 and XNR_RS18035 and XNR_RS18240) or XNR_RS18245 or XNR_RS03980 or XNR_RS18035 or (XNR_RS18255 and XNR_RS18045 and XNR_RS18250 and XNR_RS18040) or XNR_RS18255 or XNR_RS18045

15. succinate dehydrogenase (menaquione-9)
   Menaquinone 9 [cytoplasm] + 2 H+ [extracellular] + Succinate [cytoplasm] → 2 H+ [cytoplasm] + Fumarate [cytoplasm] + Menaquinol 9 [cytoplasm]
   Genes: XNR_RS19485 or XNR_RS28085 or XNR_RS17230 or (XNR_RS19480 and XNR_RS19485 and XNR_RS28085 and XNR_RS17230) or (XNR_RS19490 and XNR_RS19495 and SCO5106)

16. pyruvate oxidase
   Pyruvate + H2O + FAD → Acetate + CO2 + FADH2  (cytoplasm)
   Genes: XNR_RS03160 or XNR_RS06545 or XNR_RS03295

Genes: SCO5366, XNR_RS07275, XNR_RS07270, XNR_RS07265, XNR_RS07260, XNR_RS07255, XNR_RS07250, XNR_RS07245, XNR_RS07240, XNR_RS23430, XNR_RS23425, XNR_RS23435, XNR_RS24420, XNR_RS23395, XNR_RS03040, XNR_RS23400, XNR_RS04175, XNR_RS24435, XNR_RS23420, XNR_RS14565, XNR_RS14560, XNR_RS28090, XNR_RS19485, XNR_RS28085, XNR_RS28080, XNR_RS18875, XNR_RS25610, XNR_RS28910, SCO0763, XNR_RS04120, XNR_RS04115, XNR_RS04110, XNR_RS09915, XNR_RS13915, XNR_RS13030, SCO0158, XNR_RS17980, XNR_RS17195, XNR_RS17995, XNR_RS17990, XNR_RS17985, XNR_RS18215, XNR_RS18000, XNR_RS18005, XNR_RS18010, XNR_RS18015, XNR_RS18225, XNR_RS18020, XNR_RS18025, XNR_RS18230, XNR_RS18030, XNR_RS18235, XNR_RS18245, XNR_RS03980, XNR_RS18035, XNR_RS18240, XNR_RS18255, XNR_RS18045, XNR_RS18250, XNR_RS18040, SCO7622, SCO7623, SCO2487, SCO2488, XNR_RS03160, XNR_RS06545, XNR_RS03295, XNR_RS16345, XNR_RS17230, XNR_RS19480, XNR_RS19490, XNR_RS19495, SCO5106, XNR_RS14860, XNR_RS28145, XNR_RS14865